Glycosylation pathway in Komagataella phaffii GS115
Subsystem of P. pastoris model iMT1026 v3 (edkerk/pcSecYeastSpecies), a genome-scale metabolic model of Komagataella phaffii GS115. It holds 3 reactions and 6 genes.

1. O-linked mannosyl transferase, EC 2.4.1.-
   GDP-D-mannose + (Man)1 (Ser/Thr)1 => GDP + (Man)2 (Ser/Thr)1  (Golgi Apparatus)
   Genes: PAS_chr2-1_0256 or PAS_chr2-1_0212 or PAS_chr4_0777 or PAS_chr1-1_0286 or PAS_chr1-3_0138 or PAS_chr3_0215

2. O-linked mannosyl transferase, EC 2.4.1.-
   GDP-D-mannose + (Man)2 (Ser/Thr)1 => GDP + (Man)3 (Ser/Thr)1  (Golgi Apparatus)
   Genes: PAS_chr2-1_0256 or PAS_chr2-1_0212 or PAS_chr4_0777 or PAS_chr1-1_0286 or PAS_chr1-3_0138 or PAS_chr3_0215

3. dolichyl-phosphate-mannose-protein mannosyltransferase, EC 2.4.1.109
   Dolichyl phosphate D-mannose <=> Dolichyl phosphate + H+ + (Man)1 (Ser/Thr)1  (endoplasmic Reticulum)
   Genes: PAS_chr2-1_0256 or PAS_chr2-1_0212 or PAS_chr4_0777 or PAS_chr1-1_0286